NAD metabolism in Bacillus cereus BAG2O 3
Subsystem of AGORA2 Bacillus cereus BAG2O 3, a genome-scale metabolic model of Bacillus cereus BAG2O 3, version 2.01. It holds 18 reactions and 30 genes.

reaction | equation | compartment | EC | gene rule | PMID
L-aspartate oxidase | L-aspartate + H2O + O2 => Hydrogen peroxide + Ammonium + Oxaloacetate | cytosol | 1.4.3.16 | WP_016086151.1 or ICS_RS05720 | -
L-aspartate oxidase | L-aspartate + Fumarate => H+ + Iminoaspartate + Succinate | cytosol | 1.4.3.16 | - | -
quinolinate synthase | Dihydroxyacetone phosphate + Iminoaspartate => 2 H2O + phosphate + quinolinate(2-) | cytosol | 4.1.99.- | 1053178.3.1146.peg | -
Nicotinate-Nucleotide Diphosphorylase (Carboxylating) | 2 H+ + 5-Phospho-alpha-D-ribose 1-diphosphate + quinolinate(2-) => CO2 + Nicotinate D-ribonucleotide + Diphosphate | cytosol | 2.4.2.19 | 1053178.3.1145.peg | -
Nicotinate-Nucleotide Adenylyltransferase | ATP + H+ + Nicotinate D-ribonucleotide => Deamino-NAD+ + Diphosphate | cytosol | 2.7.7.1, 2.7.7.18 | 1053178.3.1244_4.peg | -
NAD synthase (nh3) | ATP + Deamino-NAD+ + Ammonium => AMP + H+ + NAD+ + Diphosphate | cytosol | 6.3.1.5, 6.3.5.1 | 1053178.3.3702.peg | -
Nicotinate-nucleotide dimethylbenzimidazole phosphoribosyltransferase | 5,6-Dimethylbenzimidazole + Nicotinate D-ribonucleotide => N1-(5-Phospho-alpha-D-ribosyl)-5,6-dimethylbenzimidazole + H+ + Nicotinate | cytosol | 2.4.2.21 | - | -
NAPRTase | H+ + Nicotinate + 5-Phospho-alpha-D-ribose 1-diphosphate => Nicotinate D-ribonucleotide + Diphosphate | cytosol | 2.4.2.11 | ICS_RS04250 or WP_000658380.1 or WP_016089360.1 or ICS_RS24900 | -
Nicotinate D-Ribonucleotide Phosphohydrolase | H2O + Nicotinate D-ribonucleotide => Nicotinate D-ribonucleoside + phosphate | cytosol | 3.1.3.-, 3.1.3.5 | ICS_RS07430 | -
nucleotide phosphatase | H+ + Nicotinate + alpha-D-Ribose 1-phosphate <=> Nicotinate D-ribonucleoside + phosphate | cytosol | 2.4.2.1 | (ICS_RS02980 or ICS_RS07500 or ICS_RS20615) or (WP_016086425.1 or WP_000110708.1) | -
Nicotinamide-D-Ribonucleotide Amidohydrolase | H2O + NMN <=> Ammonium + Nicotinate D-ribonucleotide | cytosol | 3.5.1.42 | ICS_RS11615 or ICS_RS13015 or WP_016087600.1 or WP_016087074.1 or ICS_RS14600 or WP_016087326.1 | -
L-aspartate oxidase | L-aspartate + O2 => Hydrogen peroxide + H+ + Iminoaspartate | cytosol | 1.4.3.16 | 1053178.3.1144.peg | -
NAD Kinase | ATP + NAD+ => ADP + H+ + NADP+ | cytosol | 2.7.1.23 | ICS_RS21900 | -
NAD kinase (dTTP) | dTTP + NAD+ => dTDP + H+ + NADP+ | cytosol | 2.7.1.23 | ICS_RS21900 | -
nicotinamide-nucleotide adenylyltransferase | ATP + H+ + NMN => NAD+ + Diphosphate | cytosol | 2.7.7.1, 2.7.7.18 | ICS_RS06525 or ICS_RS06210 | -
NMN phosphatase | ADP + H+ + NMN => ATP + N-Ribosylnicotinamide | cytosol | 3.1.3.2 | ICS_RS17860 or ICS_RS08935 | -
Purine-Nucleoside Phosphorylase | phosphate + N-Ribosylnicotinamide <=> H+ + Nicotinamide + alpha-D-Ribose 1-phosphate | cytosol | 2.4.2.-, 2.4.2.1 | (ICS_RS20615 or ICS_RS02980 or ICS_RS07500) or ICS_RS07500 or (WP_016086425.1 or WP_000110708.1) | -
nicotinamidase | H2O + Nicotinamide => Nicotinate + Ammonium | cytosol | 3.5.1.19 | ICS_RS17005 or ICS_RS00310 | -